One subsystem of protein (wtscott31/megasphaera-mjr8396c-gem), a genome-scale metabolic model of an organism or community that the file does not name: 3 reactions and 4 genes.

- MTTL + O-Acetyl-L-homoserine → H+ + L-Methionine + Acetate in the cytosol. O-acetyl-L-homoserine:methanethiol 3-amino-3-carboxypropyltransferase (EC 2.5.1.49), encoded by WP_003808298.1 or WP_003808765.1 or WP_130081990.1.
- O-Acetyl-L-homoserine + H2S → Acetate + Homocysteine in the cytosol. O-acetyl-L-homoserine:hydrogen sulfide S-(3-amino-3-carboxypropyl)transferase (EC 2.5.1.49), encoded by WP_003808298.1 or WP_003808765.1 or WP_130081990.1.
- O-Acetyl-L-serine + H2S2O3 + trdrd → H+ + Acetate + L-Cysteine + Sulfite + trdox in the cytosol. O3-acetyl-L-serine:thiosulfate 2-amino-2-carboxyethyltransferase (reducing, L-cysteine-forming) (EC 2.5.1.49), encoded by WP_003808298.1 or WP_003808765.1 or WP_038444237.1 or WP_130081990.1.

Genes: WP_003808298.1, WP_003808765.1, WP_130081990.1, WP_038444237.1

Subsystem: S-methyl-5-thio-alpha-D-ribose 1-phosphate degradation III